Beta oxidation of di-unsaturated fatty acids (n-6) (mitochondrial) in Homo sapiens
Subsystem of blankName (saracardoso/Metabolic_Models), a genome-scale metabolic model of Homo sapiens. It holds 19 reactions and 16 genes.

1. MAR03275, EC 1.3.8.7, 1.3.8.8, 1.3.8.9, 1.3.99.-
   FAD + linoleoyl-CoA => FADH2 + trans,cis,cis-2,9,12-octadecatrienoyl-CoA  (mitochondria)
   Genes: ACADVL or ACADL or ACADM or ACAD9
   Evidence: PMID 8973539, 10407780, 11356167
   MetaNetX MNXR125224

2. MAR03277, EC 4.2.1.17
   H2O + trans,cis,cis-2,9,12-octadecatrienoyl-CoA => (3S)-3-hydroxylinoleoyl-CoA  (mitochondria)
   Genes: HADHA and EHHADH and ECHS1
   Evidence: PMID 9920399, 10407780, 7923814, 9568246

3. MAR03278, EC 1.1.1.35, 1.1.1.211
   (3S)-3-hydroxylinoleoyl-CoA + NAD+ => 3-oxolinoleoyl-CoA + H+ + NADH  (mitochondria)
   Genes: HSD17B10 and HADHA and HADH
   Evidence: PMID 7846063

4. MAR03279, EC 2.3.1.16, 1.1.1.211
   3-oxolinoleoyl-CoA + CoA => acetyl-CoA + cis,cis-palmito-7,10-dienoyl-CoA  (mitochondria)
   Genes: HADHA and HADHB and ACAA2
   Evidence: PMID 10407780, 9920399, 7923814, 9568246

5. MAR03280, EC 1.3.8.7, 1.3.8.8, 1.3.8.9, 1.3.99.-
   cis,cis-palmito-7,10-dienoyl-CoA + FAD => FADH2 + trans,cis,cis-2,7,10-hexadecatrienoyl-CoA  (mitochondria)
   Genes: ACADVL or ACADL or ACADM or ACAD9
   Evidence: PMID 8973539, 10407780, 11356167

6. MAR03281, EC 4.2.1.17
   H2O + trans,cis,cis-2,7,10-hexadecatrienoyl-CoA => (3S)-3-hydroxy-cis,cis-palmito-7,10-dienoyl-CoA  (mitochondria)
   Genes: HADHA and EHHADH and ECHS1
   Evidence: PMID 9920399, 9568246, 7923814, 10407780, 7775433, 10407780

7. MAR03282, EC 1.1.1.35, 1.1.1.211
   (3S)-3-hydroxy-cis,cis-palmito-7,10-dienoyl-CoA + NAD+ => 3-oxo-cis,cis-7,10-hexadecadienoyl-CoA + H+ + NADH  (mitochondria)
   Genes: HSD17B10 and HADHA and HADH
   Evidence: PMID 10407780, 7775433

8. MAR03283, EC 2.3.1.16, 1.1.1.211
   3-oxo-cis,cis-7,10-hexadecadienoyl-CoA + CoA => acetyl-CoA + cis,cis-myristo-5,8-dienoyl-CoA  (mitochondria)
   Genes: HADHA and HADHB and ACAA2
   Evidence: PMID 10407780, 9568246, 7923814, 9920399, 7775433, 10407780

9. MAR03284, EC 1.3.8.7, 1.3.8.8, 1.3.8.9, 1.3.99.-
   cis,cis-myristo-5,8-dienoyl-CoA + FAD => FADH2 + trans-2-cis,cis-5,8-tetradecatrienoyl-CoA  (mitochondria)
   Genes: ACADVL or ACADL or ACADM or ACAD9
   Evidence: PMID 8973539, 10407780, 11356167

10. MAR03285, EC 4.2.1.17
   H2O + trans-2-cis,cis-5,8-tetradecatrienoyl-CoA => 3(S)-hydroxy-(5Z,8Z)-tetradecadienoyl-CoA  (mitochondria)
   Genes: HADHA and EHHADH and ECHS1

11. MAR03286, EC 1.1.1.35, 1.1.1.211
   3(S)-hydroxy-(5Z,8Z)-tetradecadienoyl-CoA + NAD+ => 3-oxo-cis,cis-5,8-tetradecadienoyl-CoA + H+ + NADH  (mitochondria)
   Genes: HSD17B10 and HADHA and HADH

12. MAR03287, EC 2.3.1.16, 1.1.1.211
   3-oxo-cis,cis-5,8-tetradecadienoyl-CoA + CoA => acetyl-CoA + cis,cis-3,6-dodecadienoyl-CoA  (mitochondria)
   Genes: HADHA and HADHB and ACAA2

13. MAR03288, EC 5.3.3.8, 5.3.3.-
   cis,cis-3,6-dodecadienoyl-CoA => trans,cis-lauro-2,6-dienoyl-CoA  (mitochondria)
   Genes: ECH1 or ECI1 or ECI2 or EHHADH
   Evidence: PMID 10407780
   KEGG R04756; MetaNetX MNXR109096

14. MAR03290, EC 4.2.1.17
   H2O + trans,cis-lauro-2,6-dienoyl-CoA => (3S)-3-hydroxydodec-cis-6-enoyl-CoA  (mitochondria)
   Genes: HADHA and EHHADH and ECHS1
   Evidence: PMID 9920399, 10407780, 7923814, 9568246
   MetaNetX MNXR125225

15. MAR03292, EC 1.1.1.35, 1.1.1.211
   (3S)-3-hydroxydodec-cis-6-enoyl-CoA + NAD+ => 3-oxolaur-6-cis-enoyl-CoA + H+ + NADH  (mitochondria)
   Genes: HSD17B10 and HADHA and HADH

16. MAR03293, EC 2.3.1.16, 1.1.1.211
   3-oxolaur-6-cis-enoyl-CoA + CoA => 4-cis-decenoyl-CoA + acetyl-CoA  (mitochondria)
   Genes: HADHA and HADHB and ACAA2
   Evidence: PMID 7923814, 9920399, 10407780, 9568246

17. MAR03294, EC 1.3.8.7, 1.3.8.8, 1.3.8.9, 1.3.99.-
   4-cis-decenoyl-CoA + FAD => 2-trans-4-cis-decadienoyl-CoA + FADH2  (mitochondria)
   Genes: ACADVL or ACADL or ACADM or ACAD9
   Evidence: PMID 8973539, 10407780, 11356167

18. MAR03296, EC 1.3.1.34
   2-trans-4-cis-decadienoyl-CoA + H+ + NADH => NAD+ + trans-3-decenoyl-CoA  (mitochondria)
   Genes: DECR1 or DECR2
   Evidence: PMID 7775433, 11356164
   MetaNetX MNXR124610 Closed in the default model.

19. MAR03298, EC 5.3.3.8
   (2E)-decenoyl-CoA <=> trans-3-decenoyl-CoA  (mitochondria)
   Genes: ECI1 or ECI2
   Evidence: PMID 11356164, 7775433
   MetaNetX MNXR118942

Genes: ACADVL, ACADL, ACADM, ACAD9, HADHA, EHHADH, ECHS1, HSD17B10, HADH, HADHB, ACAA2, ECH1, ECI1, ECI2, DECR1, DECR2